Pathway: Metabolic pathways - Neisseria leonii (part 4 of 5)
KEGG pathway nln01100
Organism: Neisseria leonii (Prokaryotes > Bacteria > Betaproteobacteria > Neisseria)
The steps and any description are KEGG's general ones. This genome's genes are matched to them by orthology.
Only part of this genome's gene assignments is listed here.

Thiamine biosynthesis, archaea, AIR (+ NAD+) => TMP/TPP (module M00896, partly present)
Step 4: 4-Amino-2-methyl-5-(phosphooxymethyl)pyrimidine <=> 4-Amino-5-hydroxymethyl-2-methylpyrimidine diphosphate. ATP + 4-Amino-2-methyl-5-(phosphooxymethyl)pyrimidine <=> ADP + 4-Amino-5-hydroxymethyl-2-methylpyrimidine diphosphate (R04509, EC 2.7.4.7). Catalysed by hydroxymethylpyrimidine/phosphomethylpyrimidine kinase: thiD (ORY85_05195).
Step 5: 4-Amino-5-hydroxymethyl-2-methylpyrimidine diphosphate + 2-(2-Carboxy-4-methylthiazol-5-yl)ethyl phosphate <=> Thiamin monophosphate. 4-Amino-5-hydroxymethyl-2-methylpyrimidine diphosphate + 2-(2-Carboxy-4-methylthiazol-5-yl)ethyl phosphate <=> Thiamin monophosphate + Diphosphate + CO2 (R10712, EC 2.5.1.3). Catalysed by thiamine-phosphate pyrophosphorylase: thiE (ORY85_06080).
Step 6: Thiamin monophosphate <=> Thiamin diphosphate. Reaction R00617.

Thiamine salvage pathway, HMP/HET => TMP (module M00899, partly present)
Step 1: 5-(2-Hydroxyethyl)-4-methylthiazole <=> 4-Methyl-5-(2-phosphooxyethyl)thiazole. Reaction R04448.
Step 2: New starting compound: 4-Amino-5-hydroxymethyl-2-methylpyrimidine <=> 4-Amino-2-methyl-5-(phosphooxymethyl)pyrimidine. ATP + 4-Amino-5-hydroxymethyl-2-methylpyrimidine <=> ADP + 4-Amino-2-methyl-5-(phosphooxymethyl)pyrimidine (R03471, EC 2.7.1.49). Catalysed by hydroxymethylpyrimidine/phosphomethylpyrimidine kinase: thiD.
Step 3: 4-Amino-2-methyl-5-(phosphooxymethyl)pyrimidine <=> 4-Amino-5-hydroxymethyl-2-methylpyrimidine diphosphate. Reaction R04509 (thiD), as in step 4 of module M00896.
Step 4: 4-Amino-5-hydroxymethyl-2-methylpyrimidine diphosphate + 4-Methyl-5-(2-phosphooxyethyl)thiazole <=> Thiamin monophosphate. 4-Amino-5-hydroxymethyl-2-methylpyrimidine diphosphate + 4-Methyl-5-(2-phosphooxyethyl)thiazole <=> Diphosphate + Thiamin monophosphate (R03223, EC 2.5.1.3). Catalysed by thiamine-phosphate pyrophosphorylase: thiE.

Serine biosynthesis, glycerate-3P => serine (module M00020, partly present)
Step 1: 3-Phospho-D-glycerate <=> 3-Phosphonooxypyruvate. Reaction R01513.
Step 2: 3-Phosphonooxypyruvate <=> O-Phospho-L-serine. O-Phospho-L-serine + 2-Oxoglutarate <=> 3-Phosphonooxypyruvate + L-Glutamate (R04173, EC 2.6.1.52). Catalysed by phosphoserine aminotransferase: serC.
Step 3: O-Phospho-L-serine <=> L-Serine. O-Phospho-L-serine + H2O <=> L-Serine + Orthophosphate (R00582, EC 3.1.3.3). Catalysed by phosphoserine phosphatase: serB (ORY85_03130).

Methionine degradation (module M00035, partly present)
Step 1: L-Methionine <=> S-Adenosyl-L-methionine. Orthophosphate + Diphosphate + S-Adenosyl-L-methionine <=> ATP + L-Methionine + H2O (R00177, EC 2.5.1.6). Catalysed by S-adenosylmethionine synthetase: metK (ORY85_06665).
Step 2: S-Adenosyl-L-methionine <=> S-Adenosyl-L-homocysteine. S-Adenosyl-L-methionine + DNA cytosine <=> S-Adenosyl-L-homocysteine + 5-Methylcytosine in DNA (R04858, EC 2.1.1.37). Catalysed by DNA (cytosine-5)-methyltransferase 1: ORY85_00695, dcm (ORY85_07715).
Step 3: S-Adenosyl-L-homocysteine <=> L-Homocysteine. Reaction R00192.
Step 4: L-Serine + L-Homocysteine <=> L-Cystathionine. Reaction R01290.

Polyamine biosynthesis, arginine => agmatine => putrescine => spermidine (module M00133, partly present)
Step 1: L-Arginine <=> Agmatine. L-Arginine <=> Agmatine + CO2 (R00566, EC 4.1.1.19). Catalysed by arginine decarboxylase: speA (ORY85_07535).
Step 2: Agmatine <=> Putrescine. Agmatine + H2O <=> Putrescine + Urea (R01157, EC 3.5.3.11). Catalysed by agmatinase: speB (ORY85_00845).
Step 3: New starting compound: S-Adenosyl-L-methionine <=> S-Adenosylmethioninamine. Reaction R00178.
Step 4: S-Adenosylmethioninamine + Putrescine <=> Spermidine. Reaction R01920.

UDP-Glc biosynthesis, Glc => UDP-Glc (module M00549, partly present)
Step 1: alpha-D-Glucose <=> alpha-D-Glucose 6-phosphate. ATP + alpha-D-Glucose <=> ADP + alpha-D-Glucose 6-phosphate (R01786, EC 2.7.1.2). Catalysed by glucokinase: ORY85_03835.
Step 2: alpha-D-Glucose 6-phosphate <=> D-Glucose 1-phosphate. Reaction R00959.
Step 3: D-Glucose 1-phosphate <=> UDP-glucose. UTP + D-Glucose 1-phosphate <=> Diphosphate + UDP-glucose (R00289, EC 2.7.7.9). Catalysed by UTP--glucose-1-phosphate uridylyltransferase: galU (ORY85_01430).

Guanine ribonucleotide degradation, GMP => Urate (module M00959, partly present)
Step 1: GMP <=> Guanosine. GMP + H2O <=> Guanosine + Orthophosphate (R01227, EC 3.1.3.5). Catalysed by 5'/3'-nucleotidase: surE.
Step 2: Guanosine <=> Guanine. Guanosine + Orthophosphate <=> Guanine + alpha-D-Ribose 1-phosphate (R02147, EC 2.4.2.1). Catalysed by purine-nucleoside phosphorylase: deoD; purine-nucleoside/S-methyl-5'-thioadenosine phosphorylase / adenosine deaminase: pgeF.
Step 3: Guanine <=> Xanthine. Reaction R01676.
Step 4: Xanthine <=> Urate. Reaction R02103 or R02107.

GDP-DDmanHep biosynthesis, sedoheptulose-7P => GDP-DDmanHep (module M01028, partly present)
Step 1: Sedoheptulose 7-phosphate <=> D-glycero-alpha-D-manno-Heptose 7-phosphate (R09769, EC 5.3.1.28). Catalysed by D-sedoheptulose 7-phosphate isomerase: ORY85_06615.
Step 2: D-glycero-alpha-D-manno-Heptose 7-phosphate <=> D-glycero-alpha-D-manno-Heptose 1,7-bisphosphate. Reaction R09770.
Step 3: D-glycero-alpha-D-manno-Heptose 1,7-bisphosphate <=> D-glycero-alpha-D-manno-Heptose 1-phosphate. D-glycero-alpha-D-manno-Heptose 1,7-bisphosphate + H2O <=> D-glycero-alpha-D-manno-Heptose 1-phosphate + Orthophosphate (R09771, EC 3.1.3.83). Catalysed by D-glycero-D-manno-heptose 1,7-bisphosphate phosphatase: gmhB.
Step 4: D-glycero-alpha-D-manno-Heptose 1-phosphate <=> GDP-D-glycero-alpha-D-manno-heptose. Reaction R09772.

Further reactions
  Palmitoyl-CoA <=> trans-Hexadec-2-enoyl-CoA. Palmitoyl-CoA + FAD <=> trans-Hexadec-2-enoyl-CoA + FADH2 (R01279, EC 1.3.99.-). Catalysed by acyl-CoA dehydrogenase: ORY85_04920.
  Tetradecanoyl-CoA <=> trans-Tetradec-2-enoyl-CoA. Tetradecanoyl-CoA + FAD <=> trans-Tetradec-2-enoyl-CoA + FADH2 (R03990, EC 1.3.99.-). Catalysed by acyl-CoA dehydrogenase: ORY85_04920.
  Lauroyl-CoA <=> 2-trans-Dodecenoyl-CoA. Lauroyl-CoA + FAD <=> 2-trans-Dodecenoyl-CoA + FADH2 (R03857, EC 1.3.99.-). Catalysed by acyl-CoA dehydrogenase: ORY85_04920.
  Decanoyl-CoA <=> trans-Dec-2-enoyl-CoA. Decanoyl-CoA + FAD <=> trans-Dec-2-enoyl-CoA + FADH2 (R04754, EC 1.3.99.-). Catalysed by acyl-CoA dehydrogenase: ORY85_04920.
  Octanoyl-CoA <=> trans-Oct-2-enoyl-CoA. Octanoyl-CoA + FAD <=> trans-Oct-2-enoyl-CoA + FADH2 (R03777, EC 1.3.99.-). Catalysed by acyl-CoA dehydrogenase: ORY85_04920.
  Hexanoyl-CoA <=> trans-Hex-2-enoyl-CoA. Hexanoyl-CoA + FAD <=> trans-Hex-2-enoyl-CoA + FADH2 (R04751, EC 1.3.99.-). Catalysed by acyl-CoA dehydrogenase: ORY85_04920.
  Butanoyl-CoA <=> Crotonoyl-CoA. Butanoyl-CoA + FAD <=> FADH2 + Crotonoyl-CoA (R01175, EC 1.3.99.-). Catalysed by acyl-CoA dehydrogenase: ORY85_04920.
  Acetyl-CoA <=> Malonyl-CoA. ATP + Acetyl-CoA + HCO3- <=> ADP + Orthophosphate + Malonyl-CoA (R00742, EC 6.4.1.2). Catalysed by acetyl-CoA carboxylase, biotin carboxylase subunit: accC (ORY85_08570); acetyl-CoA carboxylase carboxyl transferase subunit beta: accD (ORY85_00815); acetyl-CoA carboxylase biotin carboxyl carrier protein: accB (ORY85_08575).
  3-Oxopropanoate <=> 3-Hydroxypropanoate. 3-Hydroxypropanoate + NADP+ <=> 3-Oxopropanoate + NADPH + H+ (R09289, EC 1.1.1.-). Catalysed by 3-hydroxy acid dehydrogenase / malonic semialdehyde reductase: ORY85_09435.
  (3S)-Citramalyl-CoA <=> Acetyl-CoA + Pyruvate (R00237, EC 4.1.3.25). Catalysed by (S)-citramalyl-CoA lyase: ORY85_02500.
  Malonyl-CoA + Acyl-carrier protein <=> Malonyl-[acyl-carrier protein]. Malonyl-CoA + Acyl-carrier protein <=> CoA + Malonyl-[acyl-carrier protein] (R01626, EC 2.3.1.39). Catalysed by [acyl-carrier-protein] S-malonyltransferase: fabD (ORY85_05925).
  Pyruvate <=> Phosphoenolpyruvate. ATP + Pyruvate + H2O <=> AMP + Phosphoenolpyruvate + Orthophosphate (R00199, EC 2.7.9.2). Catalysed by pyruvate, water dikinase: ppsA (ORY85_10490).
  2-Oxoglutarate <=> L-Glutamate. L-Glutamate + NADP+ + H2O <=> 2-Oxoglutarate + Ammonia + NADPH + H+ (R00248, EC 1.4.1.4). Catalysed by glutamate dehydrogenase (NADP+): gdhA (ORY85_05145).
  5'-Methylthioadenosine <=> S-Methyl-5-thio-D-ribose 1-phosphate. 5'-Methylthioadenosine + Orthophosphate <=> Adenine + S-Methyl-5-thio-D-ribose 1-phosphate (R01402, EC 2.4.2.28). Catalysed by purine-nucleoside/S-methyl-5'-thioadenosine phosphorylase / adenosine deaminase: pgeF.
  4-Methylthio-2-oxobutanoic acid <=> L-Methionine. 4-Methylthio-2-oxobutanoic acid + L-Glutamate <=> L-Methionine + 2-Oxoglutarate (R07396, EC 2.6.1.57). Catalysed by aromatic-amino-acid transaminase: ORY85_06255.
  Geranylgeranyl diphosphate <=> Prephytoene diphosphate. 2 Geranylgeranyl diphosphate <=> Diphosphate + Prephytoene diphosphate (R02065, EC 2.5.1.32). Catalysed by 15-cis-phytoene synthase: hpnD (ORY85_05625).
  Prephytoene diphosphate <=> 15-cis-Phytoene. Prephytoene diphosphate <=> Diphosphate + 15-cis-Phytoene (R04218, EC 2.5.1.32). Catalysed by 15-cis-phytoene synthase: hpnD.
  Hydroxypyruvate <=> D-Glycerate. D-Glycerate + NAD+ <=> Hydroxypyruvate + NADH + H+ (R01388, EC 1.1.1.29). Catalysed by glycerate dehydrogenase: ORY85_08380.
  2-Phosphoglycolate <=> Glycolate. 2-Phosphoglycolate + H2O <=> Glycolate + Orthophosphate (R01334, EC 3.1.3.18). Catalysed by phosphoglycolate phosphatase: ORY85_10455.
  GTP <=> 2,5-Diamino-6-(5-phospho-D-ribosylamino)pyrimidin-4(3H)-one. GTP + 4 H2O <=> Formate + 2,5-Diamino-6-(5-phospho-D-ribosylamino)pyrimidin-4(3H)-one + 2 Orthophosphate (R00425, EC 3.5.4.25). Catalysed by GTP cyclohydrolase II: ribA (ORY85_05540); 3,4-dihydroxy 2-butanone 4-phosphate synthase / GTP cyclohydrolase II: ribBA (ORY85_04580).
  2,5-Diamino-6-(5-phospho-D-ribosylamino)pyrimidin-4(3H)-one <=> 5-Amino-6-(5'-phosphoribosylamino)uracil. 2,5-Diamino-6-(5-phospho-D-ribosylamino)pyrimidin-4(3H)-one + H2O <=> 5-Amino-6-(5'-phosphoribosylamino)uracil + Ammonia (R03459, EC 3.5.4.26). Catalysed by diaminohydroxyphosphoribosylaminopyrimidine deaminase / 5-amino-6-(5-phosphoribosylamino)uracil reductase: ribD (ORY85_04660).
  5-Amino-6-(5'-phosphoribosylamino)uracil <=> 5-Amino-6-(5'-phospho-D-ribitylamino)uracil. 5-Amino-6-(5'-phospho-D-ribitylamino)uracil + NADP+ <=> 5-Amino-6-(5'-phosphoribosylamino)uracil + NADPH + H+ (R03458, EC 1.1.1.193). Catalysed by diaminohydroxyphosphoribosylaminopyrimidine deaminase / 5-amino-6-(5-phosphoribosylamino)uracil reductase: ribD.
  D-Ribulose 5-phosphate <=> L-3,4-Dihydroxybutan-2-one 4-phosphate. D-Ribulose 5-phosphate <=> L-3,4-Dihydroxybutan-2-one 4-phosphate + Formate (R07281, EC 4.1.99.12). Catalysed by 3,4-dihydroxy 2-butanone 4-phosphate synthase / GTP cyclohydrolase II: ribBA.
  5-Amino-6-(1-D-ribitylamino)uracil + L-3,4-Dihydroxybutan-2-one 4-phosphate <=> 6,7-Dimethyl-8-(D-ribityl)lumazine. 5-Amino-6-(1-D-ribitylamino)uracil + L-3,4-Dihydroxybutan-2-one 4-phosphate <=> 6,7-Dimethyl-8-(D-ribityl)lumazine + 2 H2O + Orthophosphate (R04457, EC 2.5.1.78). Catalysed by 6,7-dimethyl-8-ribityllumazine synthase: ribH (ORY85_05865).
  Demethylmenaquinol <=> Menaquinol. Demethylmenaquinol + S-Adenosyl-L-methionine <=> Menaquinol + S-Adenosyl-L-homocysteine (R09736, EC 2.1.1.163). Catalysed by demethylmenaquinone methyltransferase / 2-methoxy-6-polyprenyl-1,4-benzoquinol methylase: ubiE.
  O-Succinyl-L-homoserine <=> L-Cystathionine. O-Succinyl-L-homoserine + L-Cysteine <=> L-Cystathionine + Succinate (R03260, EC 2.5.1.48). Catalysed by cystathionine gamma-synthase: ORY85_01380.
  L-Homocysteine <=> L-Methionine. 5-Methyltetrahydropteroyltri-L-glutamate + L-Homocysteine <=> Tetrahydropteroyltri-L-glutamate + L-Methionine (R04405, EC 2.1.1.14). Catalysed by 5-methyltetrahydropteroyltriglutamate--homocysteine methyltransferase: metE (ORY85_00955).
  Coproporphyrin III <=> Fe-coproporphyrin III. Fe-coproporphyrin III + 2 H+ <=> Coproporphyrin III + Fe2+ (R11329, EC 4.99.1.9). Catalysed by protoporphyrin/coproporphyrin ferrochelatase: hemH.
  Nicotinate D-ribonucleotide <=> Deamino-NAD+. ATP + Nicotinate D-ribonucleotide <=> Diphosphate + Deamino-NAD+ (R03005, EC 2.7.7.18). Catalysed by nicotinate-nucleotide adenylyltransferase: nadD (ORY85_08610).
  Deamino-NAD+ <=> NAD+. ATP + Deamino-NAD+ + Ammonia <=> AMP + Diphosphate + NAD+ (R00189, EC 6.3.1.5). Catalysed by NAD+ synthase: nadE (ORY85_01205).
  L-Leucine <=> 4-Methyl-2-oxopentanoate. L-Leucine + 2-Oxoglutarate <=> 4-Methyl-2-oxopentanoate + L-Glutamate (R01090, EC 2.6.1.42). Catalysed by branched-chain amino acid aminotransferase: ilvE.
  Enzyme N6-(dihydrolipoyl)lysine <=> Enzyme N6-(lipoyl)lysine. Enzyme N6-(dihydrolipoyl)lysine + NAD+ <=> Enzyme N6-(lipoyl)lysine + NADH + H+ (R07618, EC 1.8.1.4). Catalysed by dihydrolipoyl dehydrogenase: ORY85_09715.
  Anthraniloyl-CoA <=> 2-Methylquinolin-4-ol. Anthraniloyl-CoA + 2 Malonyl-CoA <=> 2-Methylquinolin-4-ol + 3 CO2 + 3 CoA (R12049, EC 2.3.1.-). Catalysed by acyl carrier protein: ORY85_08110.
  Indoleglycerol phosphate <=> Indole. Indoleglycerol phosphate <=> Indole + D-Glyceraldehyde 3-phosphate (R02340, EC 4.2.1.20). Catalysed by tryptophan synthase alpha chain: trpA.
  Nitrite <=> Nitric oxide. Nitric oxide + H2O + Ferricytochrome c <=> Nitrite + Ferrocytochrome c + H+ (R00783, EC 1.7.2.1). Catalysed by nitrite reductase (NO-forming): nirK (ORY85_02430).
  Nitrite <=> Nitric oxide. Nitric oxide + H2O + Oxidized azurin <=> Nitrite + Reduced azurin + H+ (R00785, EC 1.7.2.1). Catalysed by nitrite reductase (NO-forming): nirK.
  Acetyl phosphate <=> Acetyl-CoA. Acetyl-CoA + Orthophosphate <=> CoA + Acetyl phosphate (R00230, EC 2.3.1.8). Catalysed by phosphate acetyltransferase: pta (ORY85_01315).
  5,10-Methylenetetrahydrofolate <=> 5-Methyltetrahydrofolate. 5-Methyltetrahydrofolate + NAD+ <=> 5,10-Methylenetetrahydrofolate + NADH + H+ (R07168, EC 1.5.1.54). Catalysed by methylenetetrahydrofolate reductase (NADH): metF (ORY85_06155).
  Thiamin monophosphate <=> Thiamine. Thiamin monophosphate + H2O <=> Thiamine + Orthophosphate (R02135, EC 3.1.3.100). Catalysed by ribosome biogenesis GTPase / thiamine phosphate phosphatase: rsgA (ORY85_07105).
  UDP-N-acetyl-alpha-D-glucosamine <=> UDP-2-acetamido-4-dehydro-2,6-dideoxyglucose. UDP-N-acetyl-alpha-D-glucosamine <=> UDP-2-acetamido-4-dehydro-2,6-dideoxyglucose + H2O (R10266, EC 4.2.1.135). Catalysed by UDP-N-acetylglucosamine 4,6-dehydratase: ORY85_01740.
  N-Formimino-L-glutamate <=> L-Glutamate. N-Formimino-L-glutamate + H2O <=> L-Glutamate + Formamide (R02285, EC 3.5.3.8). Catalysed by formiminoglutamase: hutG (ORY85_09590).
  (S)-Malate <=> Glyoxylate. (S)-Malate + CoA <=> Acetyl-CoA + H2O + Glyoxylate (R00472, EC 2.3.3.9). Catalysed by malate synthase: ORY85_10560.
  L-Threonine <=> 2-Oxobutanoate. L-Threonine <=> 2-Oxobutanoate + Ammonia (R00996, EC 4.3.1.19). Catalysed by threonine dehydratase: ilvA (ORY85_02095).
  7,8-Dihydroneopterin 3'-triphosphate <=> 6-Pyruvoyltetrahydropterin. 7,8-Dihydroneopterin 3'-triphosphate <=> 6-Pyruvoyltetrahydropterin + Triphosphate (R04286, EC 4.2.3.12). Catalysed by 6-pyruvoyltetrahydropterin/6-carboxytetrahydropterin synthase: queD.
  Ammonia <=> L-Glutamine. ATP + L-Glutamate + Ammonia <=> ADP + Orthophosphate + L-Glutamine (R00253, EC 6.3.1.2). Catalysed by glutamine synthetase: glnA (ORY85_04075).
  L-Tyrosine <=> 3-(4-Hydroxyphenyl)pyruvate. L-Tyrosine + 2-Oxoglutarate <=> 3-(4-Hydroxyphenyl)pyruvate + L-Glutamate (R00734, EC 2.6.1.57, 2.6.1.9). Catalysed by histidinol-phosphate aminotransferase: hisC; aromatic-amino-acid transaminase: ORY85_06255.
  4-Maleylacetoacetate <=> 4-Fumarylacetoacetate (R03181, EC 5.2.1.2). Catalysed by maleylacetoacetate isomerase: maiA (ORY85_05795), maiA (ORY85_06405).
  Reduced FMN <=> FMN. Reduced FMN + NAD+ <=> FMN + NADH + H+ (R05705, EC 1.5.1.36). Catalysed by flavin reductase (NADH): hpaC (ORY85_08600).
  L-Serine <=> Pyruvate. L-Serine <=> Pyruvate + Ammonia (R00220, EC 4.3.1.19). Catalysed by threonine dehydratase: ilvA.
  8-Amino-7-(carboxyamino)nonanoate <=> Dethiobiotin. 8-Amino-7-(carboxyamino)nonanoate + ATP <=> Dethiobiotin + ADP + Orthophosphate (R12934, EC 6.3.3.3). Catalysed by dethiobiotin synthetase: bioD.
  UDP-2-acetamido-2-deoxy-alpha-D-ribo-hex-3-uluronate <=> UDP-2-acetamido-3-amino-2,3-dideoxy-alpha-D-glucuronate. UDP-2-acetamido-2-deoxy-alpha-D-ribo-hex-3-uluronate + L-Glutamate <=> UDP-2-acetamido-3-amino-2,3-dideoxy-alpha-D-glucuronate + 2-Oxoglutarate (R10141, EC 2.6.1.98). Catalysed by UDP-2-acetamido-2-deoxy-ribo-hexuluronate aminotransferase: ORY85_01275.
  1D-myo-Inositol 3-phosphate <=> myo-Inositol. 1D-myo-Inositol 3-phosphate + H2O <=> myo-Inositol + Orthophosphate (R01187, EC 3.1.3.25). Catalysed by myo-inositol-1(or 4)-monophosphatase: ORY85_10015.
  6-Phospho-D-gluconate <=> 2-Dehydro-3-deoxy-6-phospho-D-gluconate. 6-Phospho-D-gluconate <=> 2-Dehydro-3-deoxy-6-phospho-D-gluconate + H2O (R02036, EC 4.2.1.12). Catalysed by phosphogluconate dehydratase: edd (ORY85_03850).
  Sulfate <=> Adenylyl sulfate. ATP + Sulfate <=> Diphosphate + Adenylyl sulfate (R00529, EC 2.7.7.4). Catalysed by sulfate adenylyltransferase subunit 2: cysD (ORY85_02670).
  Sulfite <=> Hydrogen sulfide. Hydrogen sulfide + 3 NADP+ + 3 H2O <=> Sulfite + 3 NADPH + 3 H+ (R00858, EC 1.8.1.2). Catalysed by sulfite reductase (NADPH) hemoprotein beta-component: cysI (ORY85_03990).
  (S)-1-Pyrroline-5-carboxylate <=> L-Proline. L-Proline + NAD+ <=> (S)-1-Pyrroline-5-carboxylate + NADH + H+ (R01248, EC 1.5.1.2). Catalysed by pyrroline-5-carboxylate reductase: proC.
  3-(Methylthio)propanoyl-CoA <=> 3-(Methylthio)acryloyl-CoA. 3-(Methylthio)propanoyl-CoA + Acceptor <=> 3-(Methylthio)acryloyl-CoA + Reduced acceptor (R11130, EC 1.3.99.41). Catalysed by 3-(methylsulfanyl)propanoyl-CoA dehydrogenase: ORY85_05580.
  Prephenate <=> L-Arogenate. Oxaloacetate + L-Arogenate <=> L-Aspartate + Prephenate (R01731, EC 2.6.1.57). Catalysed by aromatic-amino-acid transaminase: ORY85_06255.
  L-Arogenate <=> L-Phenylalanine. L-Arogenate <=> L-Phenylalanine + H2O + CO2 (R00691, EC 4.2.1.51). Catalysed by chorismate mutase / prephenate dehydratase: pheA.
  Ubiquinone + NADH + H+ => Ubiquinol + NAD+. Ubiquinone + NADH + H+ + 4 H+ <=> Ubiquinol + NAD+ + 4 H+ (R11945, EC 7.1.1.2). Catalysed by NADH-quinone oxidoreductase subunit A: ndhC (ORY85_07465); NADH-quinone oxidoreductase subunit D: ORY85_07445; NADH-quinone oxidoreductase subunit E: nuoE (ORY85_07435); NADH-quinone oxidoreductase subunit F: nuoF (ORY85_07420); NADH-quinone oxidoreductase subunit G: nuoG (ORY85_07410); NADH-quinone oxidoreductase subunit H: nuoH (ORY85_07405); NADH-quinone oxidoreductase subunit I: nuoI (ORY85_07395); NADH-quinone oxidoreductase subunit K: nuoK (ORY85_07385); NADH-quinone oxidoreductase subunit L: nuoL (ORY85_07380); NADH-quinone oxidoreductase subunit N: nuoN (ORY85_07365).
  2-Oxoadipate <=> Glutaryl-CoA. 2-Oxoadipate + CoA + NAD+ <=> Glutaryl-CoA + CO2 + NADH + H+ (R01933, EC 1.2.1.-). Catalysed by dihydrolipoyl dehydrogenase: ORY85_09715; 2-oxoglutarate dehydrogenase E2 component (dihydrolipoamide succinyltransferase): odhB (ORY85_02890).
  Malonyl-[acyl-carrier protein] + Hexadecanoyl-[acp] <=> 3-Oxostearoyl-[acp]. Hexadecanoyl-[acp] + Malonyl-[acyl-carrier protein] <=> 3-Oxostearoyl-[acp] + Acyl-carrier protein + CO2 (R07762, EC 2.3.1.41). Catalysed by 3-oxoacyl-[acyl-carrier-protein] synthase I: ORY85_08185, fabB.
  3-Oxostearoyl-[acp] <=> (3R)-3-Hydroxyoctadecanoyl-[acyl-carrier protein]. 3-Oxostearoyl-[acp] + NADPH + H+ <=> (3R)-3-Hydroxyoctadecanoyl-[acyl-carrier protein] + NADP+ (R07763, EC 1.1.1.100). Catalysed by 3-oxoacyl-[acyl-carrier protein] reductase: fabG.
  (3R)-3-Hydroxyoctadecanoyl-[acyl-carrier protein] <=> (2E)-Octadecenoyl-[acp]. (3R)-3-Hydroxyoctadecanoyl-[acyl-carrier protein] <=> (2E)-Octadecenoyl-[acp] + H2O (R07764, EC 2.3.1.-, 4.2.1.-). Catalysed by 3-hydroxyacyl-[acyl-carrier-protein] dehydratase: fabZ.
  (2E)-Octadecenoyl-[acp] <=> Octadecanoyl-[acyl-carrier protein]. (2E)-Octadecenoyl-[acp] + NADH + H+ <=> Octadecanoyl-[acyl-carrier protein] + NAD+ (R07765, EC 1.3.1.9). Catalysed by enoyl-[acyl-carrier protein] reductase I: fabI.
  CoA <=> Acyl-carrier protein. CoA + Apo-[acyl-carrier protein] <=> Adenosine 3',5'-bisphosphate + Acyl-carrier protein (R01625, EC 2.7.8.7). Catalysed by holo-[acyl-carrier protein] synthase: acpS (ORY85_04955).
  Propanoyl-CoA <=> Propanoyl phosphate. Propanoyl-CoA + Orthophosphate <=> Propanoyl phosphate + CoA (R00921, EC 2.3.1.8). Catalysed by phosphate acetyltransferase: pta.
  L-Glutamate <=> L-Glutamine. L-Glutamine + H2O <=> L-Glutamate + Ammonia (R00256, EC 6.3.5.5). Catalysed by carbamoyl-phosphate synthase large subunit: carB; carbamoyl-phosphate synthase small subunit: carA.
  L-Glutamate <=> D-Glutamate (R00260, EC 5.1.1.3). Catalysed by glutamate racemase: murI (ORY85_01130).
  L-Glutamate <=> (S)-1-Pyrroline-5-carboxylate. (S)-1-Pyrroline-5-carboxylate + NAD+ + 2 H2O <=> L-Glutamate + NADH + H+ (R00707, EC 1.2.1.88). Catalysed by RHH-type transcriptional regulator, proline utilization regulon repressor / proline dehydrogenase / delta 1-pyrroline-5-carboxylate dehydrogenase: putA.
  L-erythro-4-Hydroxyglutamate <=> L-1-Pyrroline-3-hydroxy-5-carboxylate. L-1-Pyrroline-3-hydroxy-5-carboxylate + NAD+ + 2 H2O <=> L-erythro-4-Hydroxyglutamate + NADH + H+ (R04444, EC 1.2.1.88). Catalysed by RHH-type transcriptional regulator, proline utilization regulon repressor / proline dehydrogenase / delta 1-pyrroline-5-carboxylate dehydrogenase: putA.
  L-erythro-4-Hydroxyglutamate <=> L-1-Pyrroline-3-hydroxy-5-carboxylate. L-1-Pyrroline-3-hydroxy-5-carboxylate + NADP+ + 2 H2O <=> L-erythro-4-Hydroxyglutamate + NADPH + H+ (R04445, EC 1.2.1.88). Catalysed by RHH-type transcriptional regulator, proline utilization regulon repressor / proline dehydrogenase / delta 1-pyrroline-5-carboxylate dehydrogenase: putA.
  L-erythro-4-Hydroxyglutamate <=> L-4-Hydroxyglutamate semialdehyde. L-erythro-4-Hydroxyglutamate + NADH + H+ <=> L-4-Hydroxyglutamate semialdehyde + NAD+ + H2O (R05051, EC 1.2.1.88). Catalysed by RHH-type transcriptional regulator, proline utilization regulon repressor / proline dehydrogenase / delta 1-pyrroline-5-carboxylate dehydrogenase: putA.
  Pyruvate <=> Acetyl-CoA. Pyruvate + CoA + NAD+ <=> Acetyl-CoA + CO2 + NADH + H+ (R00209, EC 1.2.1.104). Catalysed by pyruvate dehydrogenase E1 component: aceE (ORY85_09665); dihydrolipoyl dehydrogenase: ORY85_09715; pyruvate dehydrogenase E2 component (dihydrolipoyllysine-residue acetyltransferase): aceF (ORY85_09675).
  L-Cysteine + [Enzyme]-cysteine <=> [Enzyme]-S-sulfanylcysteine. [Enzyme]-cysteine + L-Cysteine <=> [Enzyme]-S-sulfanylcysteine + L-Alanine (R07460, EC 2.8.1.7). Catalysed by cysteine desulfurase: ORY85_04235.
  Phosphoenolpyruvate <=> Pyruvate. Nucleoside triphosphate + Pyruvate <=> NDP + Phosphoenolpyruvate (R02320, EC 2.7.1.40). Catalysed by pyruvate kinase: pyk.
  Glyoxylate <=> Glycolate. Glycolate + NAD+ <=> Glyoxylate + NADH + H+ (R00717, EC 1.1.1.29). Catalysed by glycerate dehydrogenase: ORY85_08380.
  2-Oxoglutarate <=> Succinyl-CoA. 2-Oxoglutarate + CoA + NAD+ <=> Succinyl-CoA + CO2 + NADH + H+ (R08549, EC 1.2.1.105). Catalysed by dihydrolipoyl dehydrogenase: ORY85_09715; 2-oxoglutarate dehydrogenase E2 component (dihydrolipoamide succinyltransferase): odhB.
  (S)-3-Hydroxyisobutyrate <=> (S)-Methylmalonate semialdehyde. (S)-3-Hydroxyisobutyrate + NAD+ <=> (S)-Methylmalonate semialdehyde + NADH + H+ (R05066, EC 1.1.1.31). Catalysed by 3-hydroxyisobutyrate dehydrogenase: mmsB (ORY85_07205).
  2-Phenylacetamide <=> Phenylacetic acid. 2-Phenylacetamide + H2O <=> Phenylacetic acid + Ammonia (R02540, EC 3.5.1.4). Catalysed by amidase: ORY85_09800.
  2,5-Dihydroxybenzoate <=> Maleylpyruvate. 2,5-Dihydroxybenzoate + Oxygen <=> Maleylpyruvate (R02656, EC 1.13.11.4). Catalysed by gentisate 1,2-dioxygenase: ORY85_05785.
  L-Phenylalanine <=> L-Tyrosine. Tetrahydrobiopterin + L-Phenylalanine + Oxygen <=> Dihydrobiopterin + L-Tyrosine + H2O (R01795, EC 1.14.16.1). Catalysed by phenylalanine-4-hydroxylase: phhA (ORY85_08550).
  4-Hydroxyphenylacetate <=> 3,4-Dihydroxyphenylacetate. 4-Hydroxyphenylacetate + Oxygen + NADH + H+ <=> 3,4-Dihydroxyphenylacetate + NAD+ + H2O (R02698, EC 1.14.14.9). Catalysed by flavin reductase (NADH): hpaC.
  Guanosine 3'-diphosphate 5'-triphosphate <=> Guanosine 3',5'-bis(diphosphate). Guanosine 3'-diphosphate 5'-triphosphate + H2O <=> Guanosine 3',5'-bis(diphosphate) + Orthophosphate (R03409, EC 3.6.1.11, 3.6.1.40). Catalysed by exopolyphosphatase / guanosine-5'-triphosphate,3'-diphosphate pyrophosphatase: ppx (ORY85_04565).
  GDP <=> GTP. GTP + Pyruvate <=> GDP + Phosphoenolpyruvate (R00430, EC 2.7.1.40). Catalysed by pyruvate kinase: pyk.
  Xanthosine 5'-phosphate <=> Xanthosine. Xanthosine 5'-phosphate + H2O <=> Xanthosine + Orthophosphate (R02719, EC 3.1.3.5). Catalysed by 5'/3'-nucleotidase: surE.
  Xanthosine <=> Xanthine. Xanthosine + Orthophosphate <=> Xanthine + alpha-D-Ribose 1-phosphate (R02297, EC 2.4.2.1). Catalysed by purine-nucleoside phosphorylase: deoD.
  dGTP <=> dGMP. dGTP + H2O <=> dGMP + Diphosphate (R01855, EC 3.6.1.-). Catalysed by XTP/dITP diphosphohydrolase: rdgB (ORY85_01175).
  Deoxyguanosine <=> dGMP. dGMP + H2O <=> Deoxyguanosine + Orthophosphate (R01968, EC 3.1.3.5). Catalysed by 5'/3'-nucleotidase: surE.
  Deoxyguanosine <=> Guanine. Deoxyguanosine + Orthophosphate <=> Guanine + 2-Deoxy-D-ribose 1-phosphate (R01969, EC 2.4.2.1). Catalysed by purine-nucleoside phosphorylase: deoD.
  Tetrahydrofolate <=> 10-Formyltetrahydrofolate. L-Methionyl-tRNA + 10-Formyltetrahydrofolate <=> Tetrahydrofolate + N-Formylmethionyl-tRNA (R03940, EC 2.1.2.9). Catalysed by methionyl-tRNA formyltransferase: fmt (ORY85_08335).
  Tetrahydrofolate <=> 5,10-Methenyltetrahydrofolate. 5'-Phosphoribosylglycinamide + 5,10-Methenyltetrahydrofolate + H2O <=> 5'-Phosphoribosyl-N-formylglycinamide + Tetrahydrofolate (R04326, EC 2.1.2.2). Catalysed by phosphoribosylglycinamide formyltransferase 1: purN.
  Adenosine <=> Adenine. Adenosine + Orthophosphate <=> Adenine + alpha-D-Ribose 1-phosphate (R01561, EC 2.4.2.1). Catalysed by purine-nucleoside phosphorylase: deoD; purine-nucleoside/S-methyl-5'-thioadenosine phosphorylase / adenosine deaminase: pgeF.
  dATP <=> dADP. dATP + Pyruvate <=> dADP + Phosphoenolpyruvate (R01138, EC 2.7.1.40). Catalysed by pyruvate kinase: pyk.
  dADP <=> dAMP. ATP + dAMP <=> ADP + dADP (R01547, EC 2.7.4.3). Catalysed by adenylate kinase: adk.
  dAMP <=> Deoxyadenosine. dAMP + H2O <=> Deoxyadenosine + Orthophosphate (R02088, EC 3.1.3.5). Catalysed by 5'/3'-nucleotidase: surE.
  Deoxyadenosine <=> Adenine. Deoxyadenosine + Orthophosphate <=> Adenine + 2-Deoxy-D-ribose 1-phosphate (R02557, EC 2.4.2.1). Catalysed by purine-nucleoside phosphorylase: deoD.
  Hypoxanthine <=> Deoxyinosine. Deoxyinosine + Orthophosphate <=> Hypoxanthine + 2-Deoxy-D-ribose 1-phosphate (R02748, EC 2.4.2.1). Catalysed by purine-nucleoside phosphorylase: deoD.
  Dimethylallyl diphosphate <=> tRNA containing 6-isopentenyladenosine. Dimethylallyl diphosphate + tRNA adenine <=> Diphosphate + tRNA containing 6-isopentenyladenosine (R01122, EC 2.5.1.75). Catalysed by tRNA dimethylallyltransferase: miaA (ORY85_05430).
  D-Fructose 1-phosphate <=> Glycerone phosphate. D-Fructose 1-phosphate <=> Glycerone phosphate + D-Glyceraldehyde (R02568, EC 4.1.2.13). Catalysed by fructose-bisphosphate aldolase, class II: fba.
